streptorubin B biosynthesis in an organism or community that the file does not name
Subsystem of output_orthofinder_from_CFT073 (PaulineGHG/aucomana), a genome-scale metabolic model of an organism or community that the file does not name. It holds 14 reactions and 5 genes.

1. (3R)-3-hydroxybutanoyl-[acyl-carrier-protein] hydratase
   a (3R)-3-hydroxybutanoyl-[acp] -> H2O + a (2E)-but-2-enoyl-[acp]  (cytosol)
   Genes: SF0954

2. crotonyl-[acp] reductase
   a (2E)-but-2-enoyl-[acp] + NADH + H+ -> a butanoyl-[acp] + NAD+  (cytosol)
   Genes: SF1293

3. 3-oxo-hexanoyl-[acyl-carrier protein] synthase
   a butanoyl-[acp] + a malonyl-[acp] + H+ -> a 3-oxohexanoyl-[acp] + CO2 + a soluble [acyl-carrier protein]  (cytosol)
   Genes: (SF1095) or (SF1099) or (SF2399)

4. 3-hydroxydecanoyl-[acyl-carrier-protein] dehydratase
   a (3R)-3-hydroxyoctanoyl-[acp] -> a (2E)-oct-2-enoyl-[acp] + H2O  (cytosol)
   Genes: SF0954

5. trans oct-2-enoyl-[acp] reductase
   a (2E)-oct-2-enoyl-[acp] + NADH + H+ -> an octanoyl-[acp] + NAD+  (cytosol)
   Genes: SF1293

6. 3-oxo-decanoyl-[acyl-carrier protein] synthase
   an octanoyl-[acp] + a malonyl-[acp] + H+ -> a 3-oxodecanoyl-[acp] + CO2 + a soluble [acyl-carrier protein]  (cytosol)
   Genes: (SF1095) or (SF1099) or (SF2399)

7. 3-hydroxydecanoyl-[acyl-carrier-protein] dehydratase
   a (3R)-3-hydroxyhexanoyl-[acp] -> a (2E)-hex-2-enoyl-[acp] + H2O  (cytosol)
   Genes: SF0954

8. trans hex-2-enoyl-[acp]-reductase
   a (2E)-hex-2-enoyl-[acp] + NADH + H+ -> a hexanoyl-[acp] + NAD+  (cytosol)
   Genes: SF1293

9. 3-oxo-octanoyl-[acyl-carrier protein] synthase
   a hexanoyl-[acp] + a malonyl-[acp] + H+ -> a 3-oxooctanoyl-[acp] + CO2 + a soluble [acyl-carrier protein]  (cytosol)
   Genes: (SF1095) or (SF1099) or (SF2399)

10. 3-hydroxydecanoyl-[acyl-carrier-protein] dehydratase
   a (3R)-3-hydroxydodecanoyl-[acp] -> a (2E)-dodec-2-enoyl-[acp] + H2O  (cytosol)
   Genes: SF0954

11. trans dodec-2-enoyl-[acp] reductase
   a (2E)-dodec-2-enoyl-[acp] + NADH + H+ -> a dodecanoyl-[acp] + NAD+  (cytosol)
   Genes: SF1293

12. 3-hydroxydecanoyl-[acyl-carrier-protein] dehydratase
   a (3R)-3-hydroxydecanoyl-[acp] -> a (2E)-dec-2-enoyl-[acp] + H2O  (cytosol)
   Genes: SF0954

13. trans-Δ2-decenoyl-[acp]-reductase
   a (2E)-dec-2-enoyl-[acp] + NADH + H+ -> a decanoyl-[acyl-carrier protein] + NAD+  (cytosol)
   Genes: SF1293

14. 3-oxo-dodecanoyl-[acyl-carrier protein] synthase
   a decanoyl-[acyl-carrier protein] + a malonyl-[acp] + H+ -> a 3-oxododecanoyl-[acp] + CO2 + a soluble [acyl-carrier protein]  (cytosol)
   Genes: (SF1095) or (SF1099) or (SF2399)

Genes: SF0954, SF1095, SF1099, SF2399, SF1293